One subsystem of AGORA 1.03 Enterobacter aerogenes KCTC 2190, a genome-scale metabolic model of Enterobacter aerogenes KCTC 2190: 83 reactions and 51 genes.

1. 2,3-Cyclic UMP 3-nucleotidohydrolase
   2,3-cyclic UMP(1-) + H2O => 3-UMP(2-) + H+  (cytosol)
   Genes: g.55.peg.752

2. 2,3-Cyclic CMP 3-nucleotidohydrolase
   2,3-Cyclic CMP + H2O => 3-cmp + H+  (cytosol)
   Genes: g.55.peg.752

3. 2,3-Cyclic AMP 3-nucleotidohydrolase
   2,3-Cyclic AMP + H2O => 3-AMP(2-) + H+  (cytosol)
   Genes: g.55.peg.752

4. 2,3-Cyclic GMP 3-nucleotidohydrolase
   2,3-Cyclic GMP + H2O => 3-GMP + H+  (cytosol)
   Genes: g.55.peg.752

5. deoxycytidine kinase
   ATP + Deoxycytidine <=> ADP + dCMP + H+  (cytosol)

6. Cytidylate Kinase (dCMP), EC 2.7.4.13, 2.7.4.14, 2.7.4.25
   ATP + dCMP <=> ADP + dCDP  (cytosol)
   Genes: g.55.peg.2873

7. adenylate kinase (dCTP)
   AMP + dCTP <=> ADP + dCDP  (cytosol)
   Genes: 1028307.3.peg.2595

8. Nucleoside-Diphosphate Kinase (ATP:dCDP), EC 2.7.4.6
   ATP + dCDP <=> ADP + dCTP  (cytosol)
   Genes: g.55.peg.970

9. dCTP deaminase, EC 3.5.4.13
   dCTP + H2O + H+ => dUTP + Ammonium  (cytosol)
   Genes: g.55.peg.4598

10. adenylate kinase (dUTP)
   AMP + dUTP <=> ADP + dUDP  (cytosol)
   Genes: 1028307.3.peg.2595

11. Nucleoside-Diphosphate Kinase (ATP:dUDP), EC 2.7.4.6
   ATP + dUDP <=> ADP + dUTP  (cytosol)
   Genes: g.55.peg.970

12. ATP:dUMP Phosphotransferase
   ATP + dUMP <=> ADP + dUDP  (cytosol)
   Genes: g.55.peg.76

13. Adenylate Kinase, EC 2.7.4.3
   AMP + ATP <=> 2 ADP  (cytosol)
   Genes: 1028307.3.peg.2595

14. Adentylate Kinase (GTP), EC 2.7.4.10, 2.7.4.4
   AMP + GTP <=> ADP + GDP  (cytosol)
   Genes: 1028307.3.peg.2595

15. Adenylate Cyclase, EC 4.6.1.1
   ATP => 3,5-cyclic AMP(1-) + Diphosphate  (cytosol)
   Genes: (g.55.peg.480 or g.55.peg.4345) or (g.55.peg.4345 or g.55.peg.480)

16. 3, 5-Cyclic-Nucleotide Phosphodiesterase, EC 3.1.4.17, 3.1.4.53
   3,5-cyclic AMP(1-) + H2O => AMP + H+  (cytosol)
   Genes: g.55.peg.4136 or g.55.peg.1901

17. ADPribose Diphosphatase, EC 3.6.1.13
   ADPribose + H2O => AMP + 2 H+ + alpha-D-Ribose 5-phosphate  (cytosol)
   Genes: g.55.peg.67 or g.55.peg.4635

18. Adenylyl-Selenate Kinase, EC 2.7.1.25
   Adenylylselenate + ATP => 3-Phosphoadenylylselenate + ADP + H+  (cytosol)
   Genes: 1028307.3.peg.370

19. AMP nucleosidase, EC 3.2.2.4
   AMP + H2O => Adenine + alpha-D-Ribose 5-phosphate  (cytosol)
   Genes: g.55.peg.3339

20. adenine deaminase, EC 3.5.4.2
   Adenine + H2O + H+ => Hypoxanthine + Ammonium  (cytosol)
   Genes: g.55.peg.4837

21. hypoxanthine dehydrogenase, EC 1.17.1.4
   H2O + Hypoxanthine + NAD+ => H+ + NADH + Xanthine  (cytosol)
   Genes: g.55.peg.2067 or g.55.peg.2242

22. Purine-Nucleoside Phosphorylase (Xanthosine), EC 2.4.2.-, 2.4.2.1
   phosphate + xanthosine <=> alpha-D-Ribose 1-phosphate + Xanthine  (cytosol)
   Genes: g.55.peg.1806

23. Purine-Nucleoside Phosphorylase (Adenosine), EC 2.4.2.1
   Adenosine + phosphate <=> Adenine + alpha-D-Ribose 1-phosphate  (cytosol)
   Genes: g.55.peg.1806

24. Ap4A hydrolase, EC 3.6.1.41
   P(1),P(4)-bis(5-adenosyl) tetraphosphate(4-) + H2O => 2 ADP + 2 H+  (cytosol)
   Genes: g.55.peg.1396

25. 3, 5-Bisphosphate Nucleotidase, EC 3.1.3.7, 3.1.3.97
   H2O + adenosine 3,5-bismonophosphate(4-) => AMP + phosphate  (cytosol)
   Genes: g.55.peg.889

26. ATPcytidine 5-Phosphotransferase, EC 2.7.1.213, 2.7.1.48
   ATP + Cytidine => ADP + CMP + H+  (cytosol)
   Genes: g.55.peg.4555

27. cytidine kinase (GTP), EC 2.7.1.213, 2.7.1.48
   Cytidine + GTP => CMP + GDP + H+  (cytosol)
   Genes: g.55.peg.4555

28. Cytidylate Kinase (CMP), EC 2.7.4.14, 2.7.4.25
   ATP + CMP <=> ADP + CDP  (cytosol)
   Genes: g.55.peg.2873

29. adenylate kinase (CTP)
   AMP + CTP <=> ADP + CDP  (cytosol)
   Genes: 1028307.3.peg.2595

30. Nucleoside-Diphosphate Kinase (ATP:CDP), EC 2.7.4.6
   ATP + CDP <=> ADP + CTP  (cytosol)
   Genes: g.55.peg.970

31. dCTP deaminase, EC 3.5.4.13
   CTP + H2O + H+ => Ammonium + UTP  (cytosol)
   Genes: g.55.peg.4598

32. CTP Synthase (NH3), EC 6.3.4.2
   ATP + Ammonium + UTP => ADP + CTP + 2 H+ + phosphate  (cytosol)
   Genes: (g.55.peg.3479 or g.55.peg.3810) or g.55.peg.4501

33. ribonucleoside-triphosphate reductase (CTP), EC 1.17.4.2
   CTP + Reduced thioredoxin => dCTP + H2O + Oxidized thioredoxin  (cytosol)
   Genes: g.55.peg.1437

34. UTPcytidine 5-phosphotransferase
   Cytidine + UTP => CMP + H+ + UDP  (cytosol)
   Genes: g.55.peg.4555

35. Nucleoside-Diphosphate Kinase (ATP:UDP), EC 2.7.4.6
   ATP + UDP <=> ADP + UTP  (cytosol)
   Genes: 1028307.3.peg.137

36. ribonucleoside-triphosphate reductase (UTP), EC 1.17.4.2
   Reduced thioredoxin + UTP => dUTP + H2O + Oxidized thioredoxin  (cytosol)
   Genes: g.55.peg.1437

37. Uridine triphosphate:AMP phosphotransferase
   AMP + UTP <=> ADP + UDP  (cytosol)
   Genes: 1028307.3.peg.2595

38. Ribonucleoside-Diphosphate Reductase (CDP), EC 1.17.4.1
   CDP + Reduced thioredoxin => dCDP + H2O + Oxidized thioredoxin  (cytosol)
   Genes: g.55.peg.4001 or (g.55.peg.1798 and g.55.peg.1230 and g.55.peg.1019) or g.55.peg.4055

39. Deoxyuridine Kinase (ATP:Deoxyuridine), EC 2.7.1.145, 2.7.1.21
   ATP + Deoxyuridine => ADP + dUMP + H+  (cytosol)
   Genes: g.55.peg.2378

40. Thymidylate Synthase, EC 2.1.1.45
   dUMP + 5,10-Methylenetetrahydrofolate => 7,8-Dihydrofolate + dTMP  (cytosol)
   Genes: g.55.peg.3218

41. DTMP Kinase, EC 2.7.4.12, 2.7.4.13, 2.7.4.9
   ATP + dTMP => ADP + dTDP  (cytosol)
   Genes: g.55.peg.2180

42. adenylate kinase (dTTP)
   AMP + dTTP <=> ADP + dTDP  (cytosol)
   Genes: 1028307.3.peg.2595

43. Nucleoside-Diphosphate Kinase (ATP:dTDP), EC 2.7.4.6
   ATP + dTDP <=> ADP + dTTP  (cytosol)
   Genes: g.55.peg.970

44. Deoxyuridine Phosphorylase, EC 2.4.2.1, 2.4.2.2, 2.4.2.3
   Deoxyuridine + phosphate <=> 2-Deoxy-D-ribose 1-phosphate + uracil  (cytosol)
   Genes: g.55.peg.1806

45. guanosine-5-triphosphate,3-diphosphate diphosphatase, EC 3.6.1.11, 3.6.1.40
   Guanosine 3-diphosphate 5-triphosphate + H2O => H+ + phosphate + Guanosine 3,5-bis(diphosphate)  (cytosol)
   Genes: g.55.peg.909

46. guanosine-3,5-bis(diphosphate) 3-diphosphatase, EC 3.1.7.2
   H2O + Guanosine 3,5-bis(diphosphate) => GDP + Diphosphate  (cytosol)
   Genes: g.55.peg.381

47. Nucleoside-Diphosphate Kinase (ATP:GDP), EC 2.7.4.6
   ATP + GDP <=> ADP + GTP  (cytosol)
   Genes: g.55.peg.970

48. 5-Nucleotidase (dAMP), EC 3.1.3.5, 3.1.3.89
   dAMP(2-) + H2O => 2-deoxyadenosine + phosphate  (cytosol)
   Genes: g.55.peg.1061 or g.55.peg.1191

49. Deoxyadenosine Deaminase, EC 3.5.4.4
   2-deoxyadenosine + H2O + H+ => Deoxyinosine + Ammonium  (cytosol)
   Genes: g.55.peg.2945

50. 5-Nucleotidase (AMP), EC 3.1.3.5
   AMP + H2O => Adenosine + phosphate  (cytosol)
   Genes: g.55.peg.1191 or g.55.peg.1061

51. Adenosine Kinase, EC 2.7.1.20, 2.7.1.74
   Adenosine + ATP => ADP + AMP + H+  (cytosol)
   Genes: g.55.peg.1648

52. 3, 5-Cyclic-Nucleotide Phosphodiesterase, EC 3.1.4.17, 3.1.4.35
   3,5-cyclic GMP(1-) + H2O => GMP + H+  (cytosol)
   Genes: g.55.peg.4136 or g.55.peg.1901

53. Guanylate Kinase (GMP:ATP), EC 2.7.4.8
   ATP + GMP <=> ADP + GDP  (cytosol)
   Genes: g.55.peg.76 or g.55.peg.76

54. guanylate kinase (GMPdATP), EC 2.7.4.8
   dATP + GMP <=> dADP + GDP  (cytosol)
   Genes: g.55.peg.76

55. adenylate kinase (dATP)
   AMP + dATP <=> ADP + dADP  (cytosol)
   Genes: 1028307.3.peg.2595

56. Nucleoside-Diphosphate Kinase (ATP:dADP), EC 2.7.4.6
   ATP + dADP <=> ADP + dATP  (cytosol)
   Genes: g.55.peg.970

57. ATP:AMP Phosphotransferase Ec:2.7.4.11
   ATP + dAMP(2-) <=> ADP + dADP  (cytosol)
   Genes: g.55.peg.1709

58. GMP Reductase, EC 1.7.1.7
   GMP + 2 H+ + NADPH => IMP + NADP+ + Ammonium  (cytosol)
   Genes: g.55.peg.1823

59. Adenylosuccinate Synthase, EC 6.3.4.4
   L-aspartate(1-) + GTP + IMP => N6-(1,2-Dicarboxyethyl)-AMP + GDP + 2 H+ + phosphate  (cytosol)
   Genes: 1028307.3.peg.1856

60. IMP Dehydrogenase, EC 1.1.1.205
   H2O + IMP + NAD+ => H+ + NADH + Xanthosine 5-phosphate  (cytosol)
   Genes: 1028307.3.peg.124

61. GMP Synthase, EC 6.3.5.2
   ATP + L-glutamine + H2O + Xanthosine 5-phosphate => AMP + L-glutamate(1-) + GMP + 2 H+ + Diphosphate  (cytosol)
   Genes: 1028307.3.peg.123

62. 5-Nucleotidase (GMP), EC 3.1.3.5
   GMP + H2O => Guanosine + phosphate  (cytosol)
   Genes: g.55.peg.1191 or g.55.peg.1061

63. guanosine kinase, EC 2.7.1.73
   ATP + Guanosine => ADP + GMP + H+  (cytosol)
   Genes: g.55.peg.1042

64. Guanosine Aminohydrolase, EC 3.5.4.15
   Guanosine + H2O + H+ <=> Ammonium + xanthosine  (cytosol)
   Genes: g.55.peg.4118

65. 5-Nucleotidase (XMP), EC 3.1.3.5
   H2O + Xanthosine 5-phosphate => phosphate + xanthosine  (cytosol)
   Genes: g.55.peg.1061 or g.55.peg.1191

66. Ribonucleoside-Diphosphate Reductase (ADP), EC 1.17.4.1
   ADP + Reduced thioredoxin => dADP + H2O + Oxidized thioredoxin  (cytosol)
   Genes: g.55.peg.4001 or (g.55.peg.1019 and g.55.peg.1230 and g.55.peg.1798) or g.55.peg.4055

67. Ribonucleoside-Diphosphate Reductase (GDP), EC 1.17.4.1
   GDP + Reduced thioredoxin => dGDP + H2O + Oxidized thioredoxin  (cytosol)
   Genes: g.55.peg.4001 or (g.55.peg.1798 and g.55.peg.1230 and g.55.peg.1019) or g.55.peg.4055

68. adenylate kinase (dGTP)
   AMP + dGTP <=> ADP + dGDP  (cytosol)
   Genes: 1028307.3.peg.2595

69. Deoxyguanylate Kinase (dGMP:ATP), EC 2.7.4.12, 2.7.4.13, 2.7.4.8
   ATP + dGMP <=> ADP + dGDP  (cytosol)
   Genes: g.55.peg.76 or g.55.peg.76

70. Nucleoside-Diphosphate Kinase (ATP:dGDP), EC 2.7.4.6
   ATP + dGDP <=> ADP + dGTP  (cytosol)
   Genes: g.55.peg.970

71. Nucleoside triphosphate tripolyhydrolase, EC 3.1.5.1
   dGTP + H2O => Deoxyguanosine + triphosphate(5-)  (cytosol)
   Genes: g.55.peg.1127

72. ATP:Deoxyguanosine 5-Phosphotransferase
   ATP + Deoxyguanosine => ADP + dGMP + H+  (cytosol)

73. 5-Nucleotidase (dGMP), EC 3.1.3.5, 3.1.3.89
   dGMP + H2O => Deoxyguanosine + phosphate  (cytosol)
   Genes: g.55.peg.1191 or g.55.peg.1061

74. adenylate kinase (Inorganic triphosphate), EC 2.7.4.3
   AMP + triphosphate(5-) <=> ADP + Diphosphate  (cytosol)
   Genes: g.55.peg.1709

75. Ribonucleoside-Diphosphate Reductase (UDP), EC 1.17.4.1
   Reduced thioredoxin + UDP => dUDP + H2O + Oxidized thioredoxin  (cytosol)
   Genes: g.55.peg.4001 or (g.55.peg.1798 and g.55.peg.1230 and g.55.peg.1019) or g.55.peg.4055

76. ribonucleoside-triphosphate reductase (ATP), EC 1.17.4.2
   ATP + Reduced thioredoxin => dATP + H2O + Oxidized thioredoxin  (cytosol)
   Genes: g.55.peg.1437

77. ribonucleoside-triphosphate reductase (GTP), EC 1.17.4.2
   GTP + Reduced thioredoxin => dGTP + H2O + Oxidized thioredoxin  (cytosol)
   Genes: g.55.peg.1437

78. Sulfate Adenylyltransferase, EC 2.7.7.4
   ATP + H+ + sulfate => 5-adenylyl sulfate(2-) + Diphosphate  (cytosol)
   Genes: g.55.peg.3267 or g.55.peg.3430

79. Adenylyl-Sulfate Kinase, EC 2.7.1.25
   5-adenylyl sulfate(2-) + ATP => ADP + H+ + Phosphoadenosine phosphosulfate  (cytosol)
   Genes: 1028307.3.peg.370

80. Thymidine Kinase (ATP:Thymidine), EC 2.7.1.145, 2.7.1.21
   ATP + Thymidine => ADP + dTMP + H+  (cytosol)
   Genes: g.55.peg.2378

81. UMP Kinase, EC 2.7.4.14, 2.7.4.22, 2.7.4.4
   ATP + UMP <=> ADP + UDP  (cytosol)
   Genes: 1028307.3.peg.2325

82. ITPcytidine 5-phosphotransferase
   Cytidine + ITP(3-) => CMP + H+ + IDP(3-)  (cytosol)
   Genes: g.55.peg.2873

83. Nucleoside-Diphosphate Kinase (ATP:IDP), EC 2.7.4.6
   ATP + IDP(3-) <=> ADP + ITP(3-)  (cytosol)
   Genes: g.55.peg.970

Genes: g.55.peg.752, g.55.peg.4837, 1028307.3.peg.2595, g.55.peg.1709, g.55.peg.480, g.55.peg.4345, g.55.peg.1648, g.55.peg.67, g.55.peg.4635, 1028307.3.peg.370, 1028307.3.peg.1856, g.55.peg.3339, g.55.peg.1396, g.55.peg.889, g.55.peg.3479, g.55.peg.3810, g.55.peg.4501, g.55.peg.4555, g.55.peg.2873, g.55.peg.2945, g.55.peg.4598, g.55.peg.76, g.55.peg.2180, g.55.peg.2378, g.55.peg.1806, g.55.peg.1823, 1028307.3.peg.123, g.55.peg.1042, g.55.peg.909, g.55.peg.2067, g.55.peg.2242, 1028307.3.peg.124, g.55.peg.970, 1028307.3.peg.137, g.55.peg.1061, g.55.peg.1191, g.55.peg.1127, g.55.peg.4136, g.55.peg.1901, g.55.peg.381, g.55.peg.4001, g.55.peg.1019, g.55.peg.1230, g.55.peg.1798, g.55.peg.4055, g.55.peg.1437, g.55.peg.3267, g.55.peg.3430, g.55.peg.3218, 1028307.3.peg.2325, g.55.peg.4118

Subsystem: Nucleotide interconversion